Peptidoglycan biosynthesis in an organism or community that the file does not name
Subsystem of 1496.5987.PATRIC.KEGGprot.bhi (csbl/cdifficile_diet_interactions), a genome-scale metabolic model of an organism or community that the file does not name. It holds 8 reactions and 9 genes.
The model file names no subsystems; reactions are grouped by the subsystem or pathway that their identifiers have in BiGG, VMH, KEGG or MetaCyc, so a group may be only a fragment of its pathway.
The model names genes by KEGG entries, such as dsf:UWK_01734. These are probably homologs, not this organism's own genes.

1. Udp-N-Acetylmuramoyl-L-Alanyl-D-Glutamyl-L-Lysine:Alanyl-D-Alanine Ligase (Adp-Forming) (rxn03140_c), EC 6.3.2.10
   UDP-N-acetylmuramoyl-L-alanyl-D-glutamyl-L-lysine + ATP + Ala-Ala <-> UDP-N-acetylmuramoyl-L-alanyl-D-glutamyl-L-lysyl-D-alanyl-D-alanine + ADP + Phosphate + H+  (cytosol)
   Genes: dsf:UWK_01734 or halk:CUU95_12670 or thu:AC731_011185 or cdf:CD630_26550

2. Undecaprenyl-diphosphate phosphohydrolase (rxn03901_c), EC 3.6.1.27
   Bactoprenyl diphosphate + H2O -> Undecaprenylphosphate + Phosphate + 2 H+  (cytosol)
   Genes: pdc:CDIF630_03270 or cdf:CD630_13320

3. Udpmurac(Oyl-L-Ala-D-Gamma-Glu-L-Lys-D-Ala-D-Ala):Undecaprenyl-Phosphate Phospho-N-Acetylmuramoyl-Pentapeptide-Transferase (rxn03903_c), EC 2.7.8.13
   UDPMurAc(oyl-L-Ala-D-gamma-Glu-L-Lys-D-Ala-D-Ala) + Undecaprenylphosphate <-> MurAc(oyl-L-Ala-D-gamma-Glu-L-Lys-D-Ala-D-Ala)-diphospho- undecaprenol + UMP  (cytosol)
   Genes: pdc:CDIF630_02908

4. Udp-N-Acetylmuramoyl-L-Alanyl-Gamma-D-Glutamyl-Meso-2,6-Diaminopimeloyl-D-Alanyl-D-Alanine:Undecaprenyl-Phosphate Phospho-N-Acetylmuramoyl-Pentapeptide-Transferase (rxn03904_c), EC 2.7.8.13
   Undecaprenylphosphate + UDP-N-acetylmuramoyl-L-alanyl-D-glutamyl-6-carboxy-L-lysyl-D-alanyl- D-alanine <-> UMP + Undecaprenyl-diphospho-N-acetylmuramoyl-L-alanyl-D-glutamyl-meso-2-6-diaminopimeloyl-D-alanyl-D-alanine  (cytosol)
   Genes: pdc:CDIF630_02908

5. Udp-N-Acetyl-D-Glucosamine:Undecaprenyl-Diphospho-N-Acetylmuramoyl-L-Alanyl-Gamma-D-Glutamyl-Meso-2,6-Diaminopimeloyl-D-Alanyl-D-Alanine 4-Beta-N-Acetylglucosaminlytransferase (rxn03408_c), EC 2.4.1.227
   Undecaprenyl-diphospho-N-acetylmuramoyl-L-alanyl-D-glutamyl-meso-2-6-diaminopimeloyl-D-alanyl-D-alanine + UDP-N-acetylglucosamine <-> Undecaprenyl-diphospho-N-acetylmuramoyl--N-acetylglucosamine-L-ala-D-glu-meso-2-6-diaminopimeloyl-D-ala-D-ala + UDP  (cytosol)
   Genes: pdc:CDIF630_02905 or lxy:O159_16300

6. Udp-N-Acetyl-D-Glucosamine:N-Acetyl-Alpha-D-Muramyl(Oyl-L-Ala-Gamma-D-Glu-L-Lys-D-Ala-D-Ala)-Diphosphoundecaprenol 4-Beta-N-Acetylglucosaminlytransferase (rxn03933_c), EC 2.4.1.227
   MurAc(oyl-L-Ala-D-gamma-Glu-L-Lys-D-Ala-D-Ala)-diphospho- undecaprenol + UDP-N-acetylglucosamine <-> Undecaprenyl-diphospho-N-acetylmuramoyl-(N-acetylglucosamine)-L-alanyl-gamma-D-glutamyl-L-lysyl-D-alanyl-D-alanine + UDP  (cytosol)
   Genes: pdc:CDIF630_02905 or lxy:O159_16300

7. UDP-N-acetylmuramoyl-L-alanyl-D-glutamate:L-lysine ligase (rxn02010_c), EC 6.3.2.7
   ATP + L-Lysine + UDP-N-acetylmuramoyl-L-alanyl-D-glutamate -> UDP-N-acetylmuramoyl-L-alanyl-gamma-D-glutamyl-L-lysine + ADP + Phosphate + H+  (cytosol)

8. UDP-N-acetylmuramoyl-L-alanyl-D-glutamyl-L-lysine:alanyl-D-alanine (rxn03141_c), EC 6.3.2.10
   ATP + Ala-Ala + UDP-N-acetylmuramoyl-L-alanyl-gamma-D-glutamyl-L-lysine -> UDPMurAc(oyl-L-Ala-D-gamma-Glu-L-Lys-D-Ala-D-Ala) + ADP + Phosphate + H+  (cytosol)

Genes: dsf:UWK_01734, halk:CUU95_12670, thu:AC731_011185, cdf:CD630_26550, pdc:CDIF630_03270, cdf:CD630_13320, pdc:CDIF630_02905, lxy:O159_16300, pdc:CDIF630_02908